Cardiolipin Biosynthesis CL(i-12:0/a-17:0/i-18:0/a-15:0) (SMP0050309, PW051217)

Organism: Homo sapiens
Category: Disease

Description
Cardiolipin (CL) is an important component of the inner mitochondrial membrane where it constitutes about 20% of the total lipid composition. It is essential for the optimal function of numerous enzymes that are involved in mitochondrial energy metabolism. (Wikipedia) Cardiolipin biosynthesis occurs mainly in the mitochondria, but there also exists an alternative synthesis route for CDP-diacylglycerol that takes place in the endoplasmic reticulum. This second route may supplement this pathway. All membrane-localized enzymes are coloured dark green in the image. First, dihydroxyacetone phosphate (or glycerone phosphate) from glycolysis is used by the cytosolic enzyme glycerol-3-phosphate dehydrogenase [NAD(+)] to synthesize sn-glycerol 3-phosphate. Second, the mitochondrial outer membrane enzyme glycerol-3-phosphate acyltransferase esterifies an acyl-group to the sn-1 position of sn-glycerol 3-phosphate to form 1-acyl-sn-glycerol 3-phosphate (lysophosphatidic acid or LPA). Third, the enzyme 1-acyl-sn-glycerol-3-phosphate acyltransferase converts LPA into phosphatidic acid (PA or 1,2-diacyl-sn-glycerol 3-phosphate) by esterifying an acyl-group to the sn-2 position of the glycerol backbone. PA is then transferred to the inner mitochondrial membrane to continue cardiolipin synthesis. Fourth, magnesium-dependent phosphatidate cytidylyltransferase catalyzes the conversion of PA into CDP-diacylglycerol. Fifth, CDP-diacylglycerol--glycerol-3-phosphate 3-phosphatidyltransferase synthesizes phosphatidylglycerophosphate (PGP). Sixth, phosphatidylglycerophosphatase and protein-tyrosine phosphatase dephosphorylates PGP to form phosphatidylglycerol (PG). Last, cardiolipin synthase catalyzes the synthesis of cardiolipin by transferring a phosphatidyl group from a second CDP-diacylglycerol to PG. It requires a divalent metal cation cofactor. Newly synthesized cardiolipins undergo remodeling, a process carried out by the enzyme tafazzin. A mutated tafazzin gene disrupts this post-synthetic remodeling and causes Barth syndrome (BTHS), an X-linked human disease (PMID: 16973164). BTHS patients seem to lack acyl specificity and consequently, many potential cardiolipin species can exist (PMID: 16226238).

Proteins
Phosphatidate cytidylyltransferase 2 (CDS2, O95674); Cardiolipin synthase (CRLS1, Q9UJA2); CDP-diacylglycerol--glycerol-3-phosphate 3-phosphatidyltransferase, mitochondrial (PGS1, Q32NB8); Glycerol-3-phosphate acyltransferase 1, mitochondrial (GPAM, Q9HCL2); Glycerol-3-phosphate dehydrogenase [NAD(+)], cytoplasmic (GPD1, P21695); Phosphatidylglycerophosphatase and protein-tyrosine phosphatase 1 (PTPMT1, Q8WUK0); 1-acyl-sn-glycerol-3-phosphate acyltransferase epsilon (AGPAT5, Q9NUQ2)

Metabolites
Anteisoheptadecanoyl-CoA; CDP-DG(i-12:0/a-17:0); CDP-DG(i-18:0/a-15:0); CL(i-12:0/a-17:0/i-18:0/a-15:0); Coenzyme A; Cytidine monophosphate; Cytidine triphosphate; Dihydroxyacetone phosphate; Glycerol 3-phosphate; Hydrogen Ion; Isododecanoyl-CoA; LPA(i-12:0/0:0); NAD; NADH; PA(i-12:0/a-17:0); PG(i-12:0/a-17:0); PGP(i-12:0/a-17:0); Phosphate; Pyrophosphate; Water

Reactions and transport
1. NADH + Dihydroxyacetone phosphate + Hydrogen Ion => NAD + Glycerol 3-phosphate; enzyme: Glycerol-3-phosphate dehydrogenase [NAD(+)], cytoplasmic (GPD1)
2. Isododecanoyl-CoA + Glycerol 3-phosphate => Coenzyme A + LPA(i-12:0/0:0); enzyme: Glycerol-3-phosphate acyltransferase 1, mitochondrial (GPAM)
3. LPA(i-12:0/0:0) + Anteisoheptadecanoyl-CoA => Coenzyme A + PA(i-12:0/a-17:0); enzyme: 1-acyl-sn-glycerol-3-phosphate acyltransferase epsilon (AGPAT5)
4. Cytidine triphosphate + PA(i-12:0/a-17:0) => CDP-DG(i-12:0/a-17:0) + Pyrophosphate; enzyme: Phosphatidate cytidylyltransferase 2 (CDS2); EC 2.7.7.41
5. CDP-DG(i-12:0/a-17:0) + Glycerol 3-phosphate => Cytidine monophosphate + PGP(i-12:0/a-17:0); enzyme: CDP-diacylglycerol--glycerol-3-phosphate 3-phosphatidyltransferase, mitochondrial (PGS1); EC 2.7.8.5
6. Water + PGP(i-12:0/a-17:0) => Phosphate + PG(i-12:0/a-17:0); enzyme: Phosphatidylglycerophosphatase and protein-tyrosine phosphatase 1 (PTPMT1)
7. CDP-DG(i-18:0/a-15:0) + PG(i-12:0/a-17:0) => Cytidine monophosphate + CL(i-12:0/a-17:0/i-18:0/a-15:0); enzyme: Cardiolipin synthase (CRLS1)

Linked pathways
Glycolysis via Dihydroxyacetone phosphate

References
PMID 16678169, PMID 21173190, PMID 22409430, PMID 18238778, PMID 16460752, PMID 24549054, PMID 7772607, PMID 14702039, PMID 17974005